Tyrosine metabolism in Paracoccus denitrificans
Subsystem of Paracoccus_denitrificans (SergioBordel/ModelParacoccus), a genome-scale metabolic model of Paracoccus denitrificans. It holds 7 reactions and 10 genes.
The model file names no subsystems; reactions are grouped by the subsystem or pathway that their identifiers have in BiGG, VMH, KEGG or MetaCyc, so a group may be only a fragment of its pathway.

1. Homogentisate:oxygen 1,2-oxidoreductase (decyclizing), EC 1.13.11.5
   O2 + Homogentisate ⇌ H+ + 4-Maleylacetoacetate  (cytosol_0)
   Genes: 6666666.653812.peg.3656 or 6666666.653812.peg.938

2. 3,4-Dihydroxyphenylethyleneglycol:NAD+ oxidoreductase, EC 1.1.1.1
   NAD + 3,4-Dihydroxyphenylethyleneglycol ⇌ NADH + H+ + 3,4-Dihydroxymandelaldehyde  (cytosol_0)
   Genes: 6666666.653812.peg.245 or 6666666.653812.peg.4723 or 6666666.653812.peg.295 or 6666666.653812.peg.2426

3. L tyrosine phenol lyase deaminating pyruvate forming, EC 4.1.99.2
   H2O + L-Tyrosine → NH3 + Pyruvate + Phenol  (cytosol_0)

4. rxn01203, EC 4.1.2.-
   2,4-Dihydroxyhept-2-enedioate → Pyruvate + 4-Oxobutanoate  (cytosol_0)
   Genes: 6666666.653812.peg.3592 or 6666666.653812.peg.3370

5. Gentisate:oxygen 1,2-oxidoreductase (decyclizing), EC 1.13.11.4
   O2 + Gentisate ⇌ H+ + Maleylpyruvate  (cytosol_0)
   Genes: 6666666.653812.peg.169

6. 5-Oxopent-3-ene-1,2,5-tricarboxylate carboxy-lyase, EC 4.1.1.68
   H+ + 5-Carboxy-2-oxohept-3-enedioate → CO2 + 2-Hydroxyhepta-2,4-dienedioate  (cytosol_0)
   Genes: 6666666.653812.peg.248

7. rxn02885, EC 5.3.2.M1, 5.3.3.-
   2-Hydroxyhepta-2,4-dienedioate → 2-Oxohept-3-enedioate  (cytosol_0)
   Genes: 6666666.653812.peg.248

Genes: 6666666.653812.peg.3656, 6666666.653812.peg.938, 6666666.653812.peg.245, 6666666.653812.peg.4723, 6666666.653812.peg.295, 6666666.653812.peg.2426, 6666666.653812.peg.248, 6666666.653812.peg.3592, 6666666.653812.peg.3370, 6666666.653812.peg.169